Cardiolipin Biosynthesis CL(18:2(9Z,12Z)/18:2(9Z,12Z)/20:3(11Z,14Z,17Z)/22:5(4Z,7Z,10Z,13Z,16Z)) (PW301237)

Organism: Mus musculus
Category: Metabolic
Propagated by homology from PW219423

Reactions among these elements:
1. Dihydroxyacetone phosphate + NADH => Glycerol 3-phosphate + NAD; catalyst: Glycerol-3-phosphate dehydrogenase [NAD(+)], cytoplasmic (Gpd1)
2. Linoleoyl-CoA + Glycerol 3-phosphate => Coenzyme A + LysoPA(18:2(9Z,12Z)/0:0); catalyst: Glycerol-3-phosphate acyltransferase (Gpam), glycerol-3-phosphate acyltransferase
3. LysoPA(18:2(9Z,12Z)/0:0) + Linoleoyl-CoA => PA(18:2(9Z,12Z)/18:2(9Z,12Z)) + Coenzyme A; catalyst: 1-Acyl-sn-glycerol-3-phosphate acyltransferase epsilon (Agpat5)
4. Cytidine triphosphate + PA(18:2(9Z,12Z)/18:2(9Z,12Z)) => Pyrophosphate + CDP-DG(18:2(9Z,12Z)/18:2(9Z,12Z)); catalyst: Phosphatidate cytidylyltransferase 2 (Cds2)
5. CDP-DG(18:2(9Z,12Z)/18:2(9Z,12Z)) + Glycerol 3-phosphate => PGP(18:2(9Z,12Z)/18:2(9Z,12Z)) + Cytidine monophosphate; catalyst: CDP-diacylglycerol--glycerol-3-phosphate 3-phosphatidyltransferase, mitochondrial (Pgs1)

Proteins:
Glycerol-3-phosphate dehydrogenase [NAD(+)], cytoplasmic (Gpd1, P13707); Glycerol-3-phosphate dehydrogenase [NAD(+)], cytoplasmic (Gpd1, Q5DTS5); 1-Acyl-sn-glycerol-3-phosphate acyltransferase epsilon (Agpat5, Q9D1E8); 1-acyl-sn-glycerol-3-phosphate acyltransferase epsilon (Agpat5, Q8CGN6); Phosphatidate cytidylyltransferase 2 (Cds2, Q99L43); Phosphatidate cytidylyltransferase 2 (Cds2, Q6NSU1); CDP-diacylglycerol--glycerol-3-phosphate 3-phosphatidyltransferase, mitochondrial (Pgs1, Q8BHF7); CDP-diacylglycerol--glycerol-3-phosphate 3-phosphatidyltransferase, mitochondrial (Pgs1, Q8R4R7); Phosphatidylglycerophosphatase and protein-tyrosine phosphatase 1 (Ptpmt1, Q66GT5); Phosphatidylglycerophosphatase and protein-tyrosine phosphatase 1 (Ptpmt1, Q9D622); Glycerol-3-phosphate acyltransferase; Cardiolipin synthase

Genes in the diagram:
Gpam, Crls1

Metabolites:
CDP-DG(18:2(9Z,12Z)/18:2(9Z,12Z)); Coenzyme A; Cytidine monophosphate; Cytidine triphosphate; Dihydroxyacetone phosphate; Glycerol 3-phosphate; Hydrogen Ion; Linoleoyl-CoA; LysoPA(18:2(9Z,12Z)/0:0); NAD; NADH; PA(18:2(9Z,12Z)/18:2(9Z,12Z)); PG(16:0/16:0); PGP(18:2(9Z,12Z)/18:2(9Z,12Z)); Phosphate; Pyrophosphate; Water

Summary:
Cardiolipin (CL) is an important component of the inner mitochondrial membrane where it constitutes about 20% of the total lipid composition. It is essential for the optimal function of numerous enzymes that are involved in mitochondrial energy metabolism (Wikipedia). Cardiolipin biosynthesis occurs mainly in the mitochondria, but there also exists an alternative synthesis route for CDP-diacylglycerol that takes place in the endoplasmic reticulum. This second route may supplement this pathway. All membrane-localized enzymes are coloured dark green in the image. First, dihydroxyacetone phosphate (or glycerone phosphate) from glycolysis is used by the cytosolic enzyme glycerol-3-phosphate dehydrogenase [NAD(+)] to synthesize sn-glycerol 3-phosphate. Second, the mitochondrial outer membrane enzyme glycerol-3-phosphate acyltransferase esterifies an acyl-group to the sn-1 position of sn-glycerol 3-phosphate to form 1-acyl-sn-glycerol 3-phosphate (lysophosphatidic acid or LPA). Third, the enzyme 1-acyl-sn-glycerol-3-phosphate acyltransferase converts LPA into phosphatidic acid (PA or 1,2-diacyl-sn-glycerol 3-phosphate) by esterifying an acyl-group to the sn-2 position of the glycerol backbone. PA is then transferred to the inner mitochondrial membrane to continue cardiolipin synthesis. Fourth, magnesium-dependent phosphatidate cytidylyltransferase catalyzes the conversion of PA into CDP-diacylglycerol. Fifth, CDP-diacylglycerol--glycerol-3-phosphate 3-phosphatidyltransferase synthesizes phosphatidylglycerophosphate (PGP). Sixth, phosphatidylglycerophosphatase and protein-tyrosine phosphatase dephosphorylates PGP to form phosphatidylglycerol (PG). Last, cardiolipin synthase catalyzes the synthesis of cardiolipin by transferring a phosphatidyl group from a second CDP-diacylglycerol to PG. It requires a divalent metal cation cofactor.